Pathway: Polyketide sugar unit biosynthesis - Yersinia ruckeri Big Creek 74 (serotype O2)
KEGG pathway yrb00523
Organism: Yersinia ruckeri Big Creek 74 (serotype O2) (Prokaryotes > Bacteria > Enterobacteria > Yersinia)
Genes are placed on KEGG's reference pathway by orthology. The organism may not use every step.
Class: Metabolism > Metabolism of terpenoids and polyketides

dTDP-L-Rha biosynthesis, Glc-1P => dTDP-L-Rha (module M00793, partly present):
1. D-Glucose 1-phosphate => dTDP-glucose. dTTP + D-Glucose 1-phosphate <=> Diphosphate + dTDP-glucose (R02328, EC 2.7.7.24). Catalysed by glucose-1-phosphate thymidylyltransferase: UGYR_09390.
2. dTDP-glucose => dTDP-4-oxo-6-deoxy-D-glucose. dTDP-glucose <=> dTDP-4-oxo-6-deoxy-D-glucose + H2O (R06513, EC 4.2.1.46). Catalysed by dTDP-glucose 4,6-dehydratase: UGYR_09395.
3. dTDP-4-oxo-6-deoxy-D-glucose => dTDP-4-dehydro-beta-L-rhamnose. Reaction R06514. No gene is listed for this step.
4. dTDP-4-dehydro-beta-L-rhamnose => dTDP-L-rhamnose. dTDP-L-rhamnose + NADP+ <=> dTDP-4-dehydro-beta-L-rhamnose + NADPH + H+ (R02777, EC 1.1.1.133). Catalysed by dTDP-4-dehydrorhamnose reductase: UGYR_14785.
